# Nicotinate and nicotinamide metabolism - Stenotrophomonas sp. P2112
KEGG pathway stez00760
Organism: Stenotrophomonas sp. P2112 (Prokaryotes > Bacteria > other Gammaproteobacteria > Stenotrophomonas)
Derived from the reference map by orthology, which does not show that the pathway is active here.
Only part of this genome's gene assignments is listed here.
Class: Metabolism > Metabolism of cofactors and vitamins

## Reactions
Quinolinate => Nicotinate D-ribonucleotide. Nicotinate D-ribonucleotide + Diphosphate + CO2 <=> Quinolinate + 5-Phospho-alpha-D-ribose 1-diphosphate (R03348, EC 2.4.2.19). Catalysed by nicotinate-nucleotide pyrophosphorylase (carboxylating): nadC (ACEPA4_07135).
Nicotinate D-ribonucleotide <=> Deamino-NAD+. ATP + Nicotinate D-ribonucleotide <=> Diphosphate + Deamino-NAD+ (R03005, EC 2.7.7.18). Catalysed by nicotinate-nucleotide adenylyltransferase: nadD (ACEPA4_14420).
Nicotinate D-ribonucleotide <=> Nicotinate. Nicotinate D-ribonucleotide + Diphosphate + ADP + Orthophosphate <=> Nicotinate + 5-Phospho-alpha-D-ribose 1-diphosphate + ATP + H2O + H+ (R01724, EC 6.3.4.21). Catalysed by nicotinate phosphoribosyltransferase: pncB (ACEPA4_03010).
Nicotinate D-ribonucleotide => Nicotinate D-ribonucleoside. Nicotinate D-ribonucleotide + H2O <=> Nicotinate D-ribonucleoside + Orthophosphate (R03346, EC 3.1.3.5). Catalysed by 5'/3'-nucleotidase: surE (ACEPA4_07580).
Deamino-NAD+ => Nicotinate D-ribonucleotide. Deamino-NAD+ + H2O <=> AMP + Nicotinate D-ribonucleotide (R03004, EC 3.6.1.22, 3.6.1.9). Catalysed by NAD+ diphosphatase: nudC (ACEPA4_18265); nucleoside triphosphate diphosphatase: mazG (ACEPA4_15240).
Nicotinamide => Nicotinate. Nicotinamide + H2O <=> Nicotinate + Ammonia (R01268, EC 3.5.1.19). Catalysed by nicotinamidase/pyrazinamidase: pncA (ACEPA4_00975).
NAD+ => Nicotinamide D-ribonucleotide. NAD+ + H2O <=> AMP + Nicotinamide D-ribonucleotide (R00103, EC 3.6.1.22, 3.6.1.9). Catalysed by NAD+ diphosphatase: nudC; nucleoside triphosphate diphosphatase: mazG.
Nicotinamide D-ribonucleotide <=> NAD+. ATP + Nicotinamide D-ribonucleotide <=> Diphosphate + NAD+ (R00137, EC 2.7.7.18). Catalysed by nicotinate-nucleotide adenylyltransferase: nadD.
Nicotinamide D-ribonucleotide => Nicotinamide-beta-riboside. Nicotinamide D-ribonucleotide + H2O <=> Nicotinamide-beta-riboside + Orthophosphate (R02323, EC 3.1.3.5). Catalysed by 5'/3'-nucleotidase: surE.
